One subsystem of Cecum.out.p_ctg.gfa.seq.fa.len.linear.fa.bin.684 (ParkinsonLab/ChickenGIT_modeling), a genome-scale metabolic model of an organism or community that the file does not name: 7 reactions and 2 genes.

1. pyruvate:pyruvate acetaldehydetransferase (decarboxylating), EC 2.2.1.6, 4.1.3.18
   H+ + 2 Pyruvate -> CO2 + ALCTT  (cytosol)
   Genes: sequence_1_91242_92918 or sequence_4_22836_24095

2. 2-Acetolactate pyruvate-lyase (carboxylating), EC 2.2.1.6, 4.1.3.18
   ALCTT + TPP <-> Pyruvate + 2-Hydroxyethyl-ThPP  (cytosol)
   Genes: sequence_1_91242_92918 or sequence_4_22836_24095

3. pyruvate:thiamin diphosphate acetaldehydetransferase (decarboxylating), EC 2.2.1.6, 4.1.3.18
   H+ + Pyruvate + TPP -> CO2 + 2-Hydroxyethyl-ThPP  (cytosol)
   Genes: sequence_1_91242_92918 or sequence_4_22836_24095

4. (S)-2-Aceto-2-hydroxybutanoate pyruvate-lyase (carboxylating), EC 2.2.1.6, 4.1.3.18
   2-Hydroxyethyl-ThPP + 2-Oxobutyrate <-> TPP + 2-Aceto-2-hydroxybutanoate  (cytosol)
   Genes: sequence_1_91242_92918 or sequence_4_22836_24095

5. (S)-2-Acetolactate pyruvate-lyase (carboxylating), EC 2.2.1.6, 4.1.3.18
   TPP + (2S)-2-hydroxy-2-methyl-3-oxobutanoate <-> Pyruvate + 2-Hydroxyethyl-ThPP  (cytosol)
   Genes: sequence_1_91242_92918 or sequence_4_22836_24095

6. pyruvate:2-oxobutanoate acetaldehydetransferase (decarboxylating), EC 2.2.1.6, 4.1.3.18
   H+ + Pyruvate + 2-Oxobutyrate -> CO2 + 2-Aceto-2-hydroxybutanoate  (cytosol)
   Genes: sequence_1_91242_92918 or sequence_4_22836_24095

7. pyruvate:pyruvate acetaldehydetransferase (decarboxylating), EC 2.2.1.6, 4.1.3.18
   H+ + 2 Pyruvate -> CO2 + (2S)-2-hydroxy-2-methyl-3-oxobutanoate  (cytosol)
   Genes: sequence_1_91242_92918 or sequence_4_22836_24095

Genes: sequence_1_91242_92918, sequence_4_22836_24095

Subsystem: pyruvate fermentation to (R)-acetoin II